BiGGr 562_50520: genome-scale metabolic model of Escherichia coli (genome 562.50520)
A strain model in the BiGGr repository.

The model has 2733 reactions, 1944 metabolites and 1492 genes. Metabolites by compartment: cytosol 1135, periplasm 467, extracellular space 342.
The model file names no subsystems; reactions are grouped by the subsystem or pathway that their identifiers have in BiGG, VMH, KEGG or MetaCyc, so a group may be only a fragment of its pathway.

Subsystems (reactions, genes):
- Transport, Inner Membrane: 365, 279
- Extracellular exchange: 331, 0
- Transport, Outer Membrane Porin: 275, 8
- Glycerophospholipid Metabolism: 246, 26
- Alternate Carbon Metabolism: 233, 207
- Cofactor and Prosthetic Group Biosynthesis: 221, 186
- Nucleotide Salvage Pathway: 150, 101
- Cell Envelope Biosynthesis: 138, 55
- Inorganic Ion Transport and Metabolism: 118, 84
- Lipopolysaccharide Biosynthesis / Recycling: 72, 46
- Transport, Outer Membrane: 58, 27
- Oxidative Phosphorylation: 52, 105
- Membrane Lipid Metabolism: 43, 17
- Arginine and Proline Metabolism: 39, 40
- Murein Recycling: 38, 40
- Purine and Pyrimidine Biosynthesis: 29, 25
- Unassigned: 26, 36
- Tyrosine, Tryptophan, and Phenylalanine Metabolism: 24, 24
- Glycolysis/Gluconeogenesis: 23, 37
- Threonine and Lysine Metabolism: 20, 26
- Glycine and Serine Metabolism: 19, 21
- Methionine Metabolism: 19, 20
- Reactions with no subsystem: 19, 32
- Nitrogen Metabolism: 17, 19
- Valine, Leucine, and Isoleucine Metabolism: 16, 16
- Murein Biosynthesis: 15, 19
- Citric Acid Cycle: 14, 22
- Cysteine Metabolism: 14, 27
- Pentose Phosphate Pathway: 12, 13
- Pyruvate Metabolism: 10, 37
- Histidine Metabolism: 10, 9
- Alanine and Aspartate Metabolism: 9, 13
- Methylglyoxal Metabolism: 9, 12
- Folate Metabolism: 9, 10
- Anaplerotic Reactions: 8, 11
- Metabolite Repair: 8, 2
- Glutamate Metabolism: 6, 9
- Intracellular demand: 6, 0
- Glyoxylate Metabolism: 5, 4
- Biomass and maintenance functions: 4, 1
- tRNA Charging: 1, 1
- Vitamin B6 metabolism: 1, 1
- Lipopolysaccharide Biosynthesis Recycling: 1, 1

Biomass reaction Biomass reaction: 0.000223 (6R)-10-formyltetrahydrofolate(2-) [cytosol] + 2.6e-05 di-mu-sulfido-diiron(2+) [cytosol] + 0.000223 3-(all-trans-octaprenyl)benzene-1,2-diol [cytosol] + 0.00026 tetra-mu3-sulfido-tetrairon(2+) [cytosol] + 0.000223 Flavin adenine dinucleotide oxidized [cytosol] + 0.013894 Two disacharide linked murein units, pentapeptide crosslinked tetrapeptide (A2pm->D-ala) (middle of chain) [periplasm] + 0.075214 Phosphatidylethanolamine (dihexadec-9enoyl, n-C16:1) [periplasm] + 0.513689 L-alanine [cytosol] + 0.000223 (S)-S-adenosyl-L-methionine [cytosol] + 0.295792 L-argininium(1+) [cytosol] + 0.241055 L-asparagine [cytosol] + 0.241055 L-aspartate(1-) [cytosol] + 75.5522 ATP(4-) [cytosol] + 2e-06 biotinate [cytosol] + 0.005205 calcium(2+) [cytosol] + 0.005205 chloride [cytosol] + 0.000576 coenzyme A(4-) [cytosol] + 2.5e-05 cobalt(2+) [cytosol] + 0.133508 CTP(4-) [cytosol] + 0.000709 copper(2+) [cytosol] + 0.09158 L-cysteine zwitterion [cytosol] + 0.026166 dATP(4-) [cytosol] + 0.027017 dCTP(4-) [cytosol] + 0.027017 dGTP(4-) [cytosol] + 0.026166 dTTP(4-) [cytosol] + 0.006715 iron(2+) [cytosol] + 0.007808 iron(3+) [cytosol] + 0.26316 L-glutamine [cytosol] + 0.26316 L-glutamate(1-) [cytosol] + 0.612638 glycine [cytosol] + 0.215096 GTP(4-) [cytosol] + 70.0288 water [cytosol] + 0.094738 L-histidine zwitterion [cytosol] + 0.290529 L-isoleucine zwitterion [cytosol] + 0.195193 potassium(1+) [cytosol] + 0.019456 (KDO)2-lipid IVA(6-) [extracellular space] + 0.450531 L-leucine zwitterion [cytosol] + 0.343161 L-lysinium(1+) [cytosol] + 0.153686 L-methionine [cytosol] + 0.008675 magnesium(2+) [cytosol] + 0.000223 (6R)-5,10-methylenetetrahydrofolate(2-) [cytosol] + 0.000691 manganese(2+) [cytosol] + 7e-06 molybdate [cytosol] + 0.001831 NAD(1-) [cytosol] + 0.000447 NADP(3-) [cytosol] + 0.013013 ammonium [cytosol] + 0.000323 nickel(2+) [cytosol] + 0.063814 1,2-dihexadecanoyl-sn-glycero-3-phosphoethanolamine zwitterion [periplasm] + 0.185265 L-phenylalanine zwitterion [cytosol] + 0.000223 ferroheme b(2-) [cytosol] + 0.221055 L-proline [cytosol] + 0.000223 pyridoxal 5'-phosphate(2-) [cytosol] + 0.000223 riboflavin [cytosol] + 0.215792 L-serine [cytosol] + 0.000223 siroheme(8-) [cytosol] + 0.004338 sulfate [cytosol] + 9.8e-05 succinyl-CoA(5-) [cytosol] + 0.000223 (6S)-5,6,7,8-tetrahydrofolate(2-) [cytosol] + 0.000223 thiamine(1+) diphosphate(3-) [cytosol] + 0.253687 L-threonine zwitterion [cytosol] + 0.056843 L-tryptophan zwitterion [cytosol] + 0.137896 L-tyrosine [cytosol] + 5.5e-05 ditrans,polycis-undecaprenyl diphosphate(3-) [cytosol] + 0.144104 UTP(4-) [cytosol] + 0.423162 L-valine zwitterion [cytosol] + 0.000341 zinc(2+) [cytosol] => 75.3772 ADP(3-) [cytosol] + 75.3772 hydron [cytosol] + 75.3732 hydrogenphosphate [cytosol] + 0.773903 diphosphate(3-) [cytosol]

Biomass reaction Biomass reaction: 0.000223 (6R)-10-formyltetrahydrofolate(2-) [cytosol] + 0.000223 2-demethylmenaquinol-8 [cytosol] + 2.5e-05 di-mu-sulfido-diiron(2+) [cytosol] + 0.000248 tetra-mu3-sulfido-tetrairon(2+) [cytosol] + 0.000223 5-Methyltetrahydrofolate [cytosol] + 0.002944 Cardiolipin (tetrahexadecanoyl, n-C16:0) [periplasm] + 0.00229 Cardiolipin (tetrahexadec-9-enoyl, n-C16:1) [periplasm] + 0.00118 Cardiolipin (tetraoctadec-11-enoyl, n-C18:1) [periplasm] + 0.008151 Core oligosaccharide lipid A [extracellular space] + 0.000223 Flavin adenine dinucleotide oxidized [cytosol] + 0.154187 Glycogen [cytosol] + 3e-06 Lipoate (protein bound) [cytosol] + 7e-06 Molybdopterin cytosine dinucleotide [cytosol] + 7e-06 Molybdopterin guanine dinucleotide [cytosol] + 0.001345 Two linked disacharide tripeptide murein units (uncrosslinked, middle of chain) [periplasm] + 0.000605 Two disacharide linked murein units, tripeptide crosslinked tetrapeptide (A2pm->D-ala) (middle of chain) [periplasm] + 0.005381 Two linked disacharide tetrapeptide murein units (uncrosslinked, middle of chain) [periplasm] + 0.005448 Two disacharide linked murein units, tetrapeptide corsslinked tetrapeptide (A2pm->D-ala) (middle of chain) [periplasm] + 0.000673 Three disacharide linked murein units (tetrapeptide crosslinked tetrapeptide (A2pm->D-ala) & tetrapeptide corsslinked tetrapeptide (A2pm->D-ala)) (middle of chain) [periplasm] + 0.03435 Phosphatidylethanolamine (dihexadec-9enoyl, n-C16:1) [periplasm] + 0.017704 Phosphatidylethanolamine (dioctadec-11-enoyl, n-C18:1) [periplasm] + 0.010599 Phosphatidylglycerol (dihexadecanoyl, n-C16:0) [periplasm] + 0.008244 Phosphatidylglycerol (dihexadec-9-enoyl, n-C16:1) [periplasm] + 0.004249 Phosphatidylglycerol (dioctadec-11-enoyl, n-C18:1) [periplasm] + 0.000279 acetyl-CoA(4-) [cytosol] + 0.000223 cobamamide [cytosol] + 0.499149 L-alanine [cytosol] + 0.000223 (S)-S-adenosyl-L-methionine [cytosol] + 0.28742 L-argininium(1+) [cytosol] + 0.234232 L-asparagine [cytosol] + 0.234232 L-aspartate(1-) [cytosol] + 75.5522 ATP(4-) [cytosol] + 2e-06 biotinate [cytosol] + 0.004952 calcium(2+) [cytosol] + 0.000223 chorismate(2-) [cytosol] + 0.004952 chloride [cytosol] + 0.000168 coenzyme A(4-) [cytosol] + 2.4e-05 cobalt(2+) [cytosol] + 0.129799 CTP(4-) [cytosol] + 0.000674 copper(2+) [cytosol] + 0.088988 L-cysteine zwitterion [cytosol] + 0.024805 dATP(4-) [cytosol] + 0.025612 dCTP(4-) [cytosol] + 0.025612 dGTP(4-) [cytosol] + 0.024805 dTTP(4-) [cytosol] + 0.000223 enterobactin [cytosol] + 0.006388 iron(2+) [cytosol] + 0.007428 iron(3+) [cytosol] + 0.255712 L-glutamine [cytosol] + 0.255712 L-glutamate(1-) [cytosol] + 0.595297 glycine [cytosol] + 0.000223 glutathionate(1-) [cytosol] + 0.209121 GTP(4-) [cytosol] + 70.0288 water [cytosol] + 0.000223 ferroheme o(2-) [cytosol] + 0.092056 L-histidine zwitterion [cytosol] + 0.282306 L-isoleucine zwitterion [cytosol] + 0.18569 potassium(1+) [cytosol] + 0.437778 L-leucine zwitterion [cytosol] + 0.333448 L-lysinium(1+) [cytosol] + 3.1e-05 malonyl-CoA(5-) [cytosol] + 0.149336 L-methionine [cytosol] + 0.008253 magnesium(2+) [cytosol] + 0.000223 (6R)-5,10-methylenetetrahydrofolate(2-) [cytosol] + 0.000658 manganese(2+) [cytosol] + 7e-06 molybdate [cytosol] + 0.000223 menaquinol-8 [cytosol] + 0.001787 NAD(1-) [cytosol] + 4.5e-05 NADH(2-) [cytosol] + 0.000112 NADP(3-) [cytosol] + 0.000335 NADPH(4-) [cytosol] + 0.012379 ammonium [cytosol] + 0.000307 nickel(2+) [cytosol] + 0.044164 1,2-dihexadecanoyl-sn-glycero-3-phosphoethanolamine zwitterion [periplasm] + 0.180021 L-phenylalanine zwitterion [cytosol] + 0.000223 ferroheme b(2-) [cytosol] + 0.214798 L-proline [cytosol] + 0.03327 1,4-butanediammonium [cytosol] + 0.000223 pyridoxal 5'-phosphate(2-) [cytosol] + 0.000223 ubiquinol-8 [cytosol] + 0.000223 riboflavin [cytosol] + 0.209684 L-serine [cytosol] + 0.000223 siroheme(8-) [cytosol] + 0.004126 sulfate [cytosol] + 0.006744 spermidine(3+) [cytosol] + 9.8e-05 succinyl-CoA(5-) [cytosol] + 0.000223 (6S)-5,6,7,8-tetrahydrofolate(2-) [cytosol] + 0.000223 thiamine(1+) diphosphate(3-) [cytosol] + 0.246506 L-threonine zwitterion [cytosol] + 0.055234 L-tryptophan zwitterion [cytosol] + 0.133993 L-tyrosine [cytosol] + 5.5e-05 ditrans,polycis-undecaprenyl diphosphate(3-) [cytosol] + 0.140101 UTP(4-) [cytosol] + 0.411184 L-valine zwitterion [cytosol] + 0.000324 zinc(2+) [cytosol] => 75.3772 ADP(3-) [cytosol] + 75.3772 hydron [cytosol] + 75.3732 hydrogenphosphate [cytosol] + 0.749831 diphosphate(3-) [cytosol]